One subsystem of Generated by homology with MetaCyc database (JunGeng/Microbiota-D3), a genome-scale metabolic model of an organism or community that the file does not name: 3 reactions and 4 genes.

- GTP + IMP + L-aspartate → adenylo-succinate + GDP + 2 H+ + phosphate in the system. adenylosuccinate synthetase;adenylosuccinate synthase (EC 6.3.4.4), encoded by WP_002567385.1.
- adenylo-succinate ⇌ AMP + fumarate in the system. adenylosuccinate lyase (EC 4.3.2.2), encoded by WP_002574468.1 or WP_002578250.1.
- AMP + ATP ⇌ 2 ADP in the system. adenylate kinase;AMP kinase (EC 2.7.4.3), encoded by WP_002566493.1.

Subsystem: adenosine ribonucleotides de novo biosynthesis